Folate Metabolism in Homo sapiens
Subsystem of NCI_H23_Zielinski_2017_core (PhysiCelldFBA/dfba_sbml_models), a genome-scale metabolic model of Homo sapiens. It holds 5 reactions and 6 genes.
The model file names no subsystems; reactions are grouped by the subsystem or pathway that their identifiers have in BiGG, VMH, KEGG or MetaCyc, so a group may be only a fragment of its pathway.

1. methylenetetrahydrofolate dehydrogenase (NADP), EC 1.5.1.5
   5,10-Methylenetetrahydrofolate + NADP+ <-> 5,10-Methenyltetrahydrofolate + NADPH  (cytosol)
   Genes: MTHFD1

2. methenyltetrahydrofolate cyclohydrolase, EC 1.5.1.15, 3.5.4.9
   H2O + 5,10-Methenyltetrahydrofolate <-> 10-Formyltetrahydrofolate + H+  (cytosol)
   Genes: MTHFD1 or MTHFD2L or MTHFD2P1

3. formyltetrahydrofolate dehydrogenase, EC 1.5.1.6
   10-Formyltetrahydrofolate + H2O + NADP+ -> CO2 + H+ + NADPH + 5,6,7,8-Tetrahydrofolate  (cytosol)
   Genes: ALDH1L1

4. methylenetetrahydrofolate dehydrogenase (NAD), mitochondrial, EC 1.5.1.15
   5,10-Methylenetetrahydrofolate + NAD+ -> 5,10-Methenyltetrahydrofolate + NADH  (mitochondrion)
   Genes: MTHFD2

5. methenyltetrahydrifikate cyclohydrolase, mitochondrial, EC 1.5.1.15, 3.5.4.9
   H2O + 5,10-Methenyltetrahydrofolate <-> 10-Formyltetrahydrofolate + H+  (mitochondrion)
   Genes: MTHFD1L or MTHFD2

Genes: ALDH1L1, MTHFD1, MTHFD2L, MTHFD2P1, MTHFD1L, MTHFD2